# Cardiolipin Biosynthesis CL(18:2(9Z,12Z)/18:4(6Z,9Z,12Z,15Z)/20:2(11Z,14Z)/18:2(9Z,12Z)) (PW567264)

Organism: Mus musculus
Category: Metabolic
Propagated by homology from PW520330

## Reactions among these elements
1. Dihydroxyacetone phosphate + NADH => Glycerol 3-phosphate + NAD; catalysed by Glycerol-3-phosphate dehydrogenase [NAD(+)], cytoplasmic (Gpd1)
2. Linoleoyl-CoA + Glycerol 3-phosphate => Coenzyme A + LysoPA(18:2(9Z,12Z)/0:0); catalysed by Glycerol-3-phosphate acyltransferase (Gpam), glycerol-3-phosphate acyltransferase
3. LysoPA(18:2(9Z,12Z)/0:0) + Stearidonoyl-CoA => Coenzyme A + PA(18:2(9Z,12Z)/18:4(6Z,9Z,12Z,15Z)); catalysed by 1-Acyl-sn-glycerol-3-phosphate acyltransferase epsilon

## Proteins
Glycerol-3-phosphate dehydrogenase [NAD(+)], cytoplasmic (Gpd1, P13707); Glycerol-3-phosphate dehydrogenase [NAD(+)], cytoplasmic (Gpd1, Q5DTS5); 1-Acyl-sn-glycerol-3-phosphate acyltransferase epsilon (Agpat5, Q9D1E8); 1-acyl-sn-glycerol-3-phosphate acyltransferase epsilon (Agpat5, Q8CGN6); Phosphatidate cytidylyltransferase 2 (Cds2, Q99L43); Phosphatidate cytidylyltransferase 2 (Cds2, Q6NSU1); CDP-diacylglycerol--glycerol-3-phosphate 3-phosphatidyltransferase, mitochondrial (Pgs1, Q8BHF7); CDP-diacylglycerol--glycerol-3-phosphate 3-phosphatidyltransferase, mitochondrial (Pgs1, Q8R4R7); Phosphatidylglycerophosphatase and protein-tyrosine phosphatase 1 (Ptpmt1, Q66GT5); Phosphatidylglycerophosphatase and protein-tyrosine phosphatase 1 (Ptpmt1, Q9D622); Glycerol-3-phosphate acyltransferase; Cardiolipin synthase

## Genes in the diagram
Gpam, Crls1

## Metabolites
CDP-DG(20:2(11Z,14Z)/18:2(9Z,12Z)); Coenzyme A; Cytidine monophosphate; Cytidine triphosphate; Dihydroxyacetone phosphate; Glycerol 3-phosphate; Hydrogen Ion; Linoleoyl-CoA; LysoPA(18:2(9Z,12Z)/0:0); NAD; NADH; PA(18:2(9Z,12Z)/18:4(6Z,9Z,12Z,15Z)); PG(16:0/16:0); Phosphate; Pyrophosphate; Stearidonoyl-CoA; Water

## Summary
Cardiolipin (CL) is an important component of the inner mitochondrial membrane where it constitutes about 20% of the total lipid composition. It is essential for the optimal function of numerous enzymes that are involved in mitochondrial energy metabolism (Wikipedia). Cardiolipin biosynthesis occurs mainly in the mitochondria, but there also exists an alternative synthesis route for CDP-diacylglycerol that takes place in the endoplasmic reticulum. This second route may supplement this pathway. All membrane-localized enzymes are coloured dark green in the image. First, dihydroxyacetone phosphate (or glycerone phosphate) from glycolysis is used by the cytosolic enzyme glycerol-3-phosphate dehydrogenase [NAD(+)] to synthesize sn-glycerol 3-phosphate. Second, the mitochondrial outer membrane enzyme glycerol-3-phosphate acyltransferase esterifies an acyl-group to the sn-1 position of sn-glycerol 3-phosphate to form 1-acyl-sn-glycerol 3-phosphate (lysophosphatidic acid or LPA). Third, the enzyme 1-acyl-sn-glycerol-3-phosphate acyltransferase converts LPA into phosphatidic acid (PA or 1,2-diacyl-sn-glycerol 3-phosphate) by esterifying an acyl-group to the sn-2 position of the glycerol backbone. PA is then transferred to the inner mitochondrial membrane to continue cardiolipin synthesis. Fourth, magnesium-dependent phosphatidate cytidylyltransferase catalyzes the conversion of PA into CDP-diacylglycerol. Fifth, CDP-diacylglycerol--glycerol-3-phosphate 3-phosphatidyltransferase synthesizes phosphatidylglycerophosphate (PGP). Sixth, phosphatidylglycerophosphatase and protein-tyrosine phosphatase dephosphorylates PGP to form phosphatidylglycerol (PG). Last, cardiolipin synthase catalyzes the synthesis of cardiolipin by transferring a phosphatidyl group from a second CDP-diacylglycerol to PG. It requires a divalent metal cation cofactor.